# Taurine and hypotaurine metabolism - Sphingorhabdus sp. M41
KEGG pathway sphg00430
Organism: Sphingorhabdus sp. M41 (Prokaryotes > Bacteria > Alphaproteobacteria > Sphingorhabdus)
Genes are placed on KEGG's reference pathway by orthology. The organism may not use every step.
Class: Metabolism > Metabolism of other amino acids

[Reactions]
L-Glutamate => 2-Oxoglutarate. L-Glutamate + NAD+ + H2O <=> 2-Oxoglutarate + Ammonia + NADH + H+ (R00243, EC 1.4.1.2). Catalysed by glutamate dehydrogenase: AZE99_01395.
Taurine => 5-L-Glutamyl-taurine. (5-L-Glutamyl)-peptide + Taurine <=> Peptide + 5-L-Glutamyl-taurine (R01687, EC 2.3.2.2). Catalysed by gamma-glutamyltranspeptidase / glutathione hydrolase: AZE99_12020, AZE99_09940.
L-Alanine <=> Pyruvate. L-Alanine + NAD+ + H2O <=> Pyruvate + Ammonia + NADH + H+ (R00396, EC 1.4.1.1). Catalysed by alanine dehydrogenase: AZE99_00420.
